# Cardiolipin Biosynthesis CL(14:0/15:0/15:0/24:1(11Z)) (SMP0007828, PW008686)

Organism: Saccharomyces cerevisiae
Category: Metabolic

## Description
The biosynthesis of cardiolipin (CL) begins in the endoplasmic reticulum. Glycerone phosphate interacts with an NADPH resulting in the release of NADP and glycerol 3-phosphate. Glycerol 3-phosphate reacts with glycerol-3-phosphate O-acyltransferase resulting in the release of 1-acyl-sn-glycerol 3-phosphate (lysophosphatidic acid or LysoPA). The resulting compound reacts with an acyl-CoA via lysophosphatidate acyltransferase, resulting in the release of a phosphatidic acid (PA or 1,2-diacyl-sn-glycerol 3-phosphate). Phosphatidic acid is transported to the mitochondrial outer membrane. Once in, it gets transported into the mitochondrial inner membrane. The phosphatidic acid reacts with cytidine triphosphate through a phosphatidate cytidyltransferase resulting in the release of a CDP-diacylglycerol (CDP-DG). The resulting compound reacts with a glycerol 3-phosphate through a CDP-diacylglycerol-glycerol-3-phosphate 3-phosphatidyltransferase resulting in the release of cytidine monophosphate and phosphatidylglycerophosphate (PGP). PGP reacts with phosphatidylglycerophosphatase GEP4 resulting in the release of phosphatidylglycerol (PG). PG reacts with a CDP-DG through a cardiolipin synthase resulting in the release of CL and cytidine monophosphate. Cardiolipin remodelling begins with the removal of an acyl chain to form 1-monolysocardiolipin (1-MLCL) via the lipase Cld1p. This is followed by the enzyme Taz1p transferring an acyl chain from a phospholipid (e.g. phosphatidylcholine) to reform cardiolipin.

## Proteins
Glycerol-3-phosphate O-acyltransferase 2 (GPT2, P36148); Glycerol-3-phosphate O-acyltransferase 1 (SCT1, P32784); acyl-CoA:lyso-phospholipid acyltransferase (ALE1, Q08548); Probable 1-acyl-sn-glycerol-3-phosphate acyltransferase (SLC1, P33333); Lipase 4 (TGL4, P36165); Lysophosphatidic acid:oleoyl-CoA acyltransferase 1 (LOA1, Q06508); Lipase 5 (TGL5, Q12043); CDP-diacylglycerol--glycerol-3-phosphate 3-phosphatidyltransferase (PGS1, P25578); Phosphatidate cytidylyltransferase, mitochondrial (TAM41, P53230); Phosphatidylglycerophosphatase GEP4, mitochondrial (GEP4, P38812); Protein UPS1, mitochondrial (UPS1, Q05776); Mitochondrial distribution and morphology protein 34 (MDM34, P53083); Phosphatidate cytidylyltransferase (CDS1, P38221); Mitochondrial distribution and morphology protein 35 (MDM35, O60200); Maintenance of mitochondrial morphology protein 1 (MMM1, P41800); Mitochondrial distribution and morphology protein 10 (MDM10, P18409); Mitochondrial distribution and morphology protein 12 (MDM12, Q92328); Cardiolipin synthase (CMP-forming) (CRD1, Q07560); lipase Cldp1 (CENPK1137D_3078, N1P9W4); transacylase Taz1p (CENPK1137D_1833, N1NWI7)

## Metabolites
(2E)-Hexadecenoyl-CoA; 1-MLCL(0:0/14:0/15:0/15:0); 1-palmitoylglycerol 3-phosphate; 2-MLCL(14:0/15:0/15:0/0:0); CDP-DG(14:0/15:0); CDP-DG(15:0/24:1(11Z)); CL(14:0/15:0/15:0/24:1(11Z)); Coenzyme A; Cytidine monophosphate; Cytidine triphosphate; Glycerol 3-phosphate; Glycerone phosphate; Hydrogen Ion; NADP; NADPH; PA(14:0/15:0); PG(14:0/15:0); PGP(14:0/15:0); Palmityl-CoA; Phosphate; Pyrophosphate; Water

## Steps
1. Hydrogen Ion + Glycerone phosphate + NADPH => NADP + Glycerol 3-phosphate
2. (2E)-Hexadecenoyl-CoA + Glycerol 3-phosphate => Coenzyme A + 1-palmitoylglycerol 3-phosphate; enzyme: Glycerol-3-phosphate O-acyltransferase (GPT2, SCT1)
3. Palmityl-CoA + 1-palmitoylglycerol 3-phosphate => Coenzyme A + PA(14:0/15:0); enzyme: oleoyl-CoA: lysophosphatidate acyltransferase (LOA1, ALE1, TGL4, SLC1, TGL5)
4. Transport: PA(14:0/15:0) [Mitochondrial Outer Membrane] => PA(14:0/15:0) [Inner Membrane]; transporter: Ups1/Mdm35p heterodimer (UPS1, MDM35)
5. Transport: PA(14:0/15:0) [Endoplasmic Reticulum] => PA(14:0/15:0) [Mitochondrial Outer Membrane]; transporter: ERMES COMPLEX (MMM1, MDM12, MDM10, MDM34)
6. Cytidine triphosphate + PA(14:0/15:0) + Hydrogen Ion => CDP-DG(14:0/15:0) + Pyrophosphate; enzyme: Phosphatidate cytidylyltransferase (CDS1, TAM41); EC 2.7.7.41
7. CDP-DG(14:0/15:0) + Glycerol 3-phosphate => Cytidine monophosphate + Hydrogen Ion + PGP(14:0/15:0); enzyme: CDP-diacylglycerol--glycerol-3-phosphate 3-phosphatidyltransferase (PGS1); EC 2.7.8.5
8. Water + PGP(14:0/15:0) => PG(14:0/15:0) + Phosphate; enzyme: Phosphatidylglycerophosphatase GEP4, mitochondrial (GEP4); EC 3.1.3.27
9. CDP-DG(15:0/24:1(11Z)) + PG(14:0/15:0) => Cytidine monophosphate + Hydrogen Ion + CL(14:0/15:0/15:0/24:1(11Z)); enzyme: Cardiolipin synthase (CMP-forming) (CRD1); EC 2.7.8.41
10. CL(14:0/15:0/15:0/24:1(11Z)) => CL(14:0/15:0/15:0/24:1(11Z)) (the change is not specified)
11. CL(14:0/15:0/15:0/24:1(11Z)) => 1-MLCL(0:0/14:0/15:0/15:0); enzyme: lipase Cldp1 (CENPK1137D_3078)
12. 1-MLCL(0:0/14:0/15:0/15:0) => 2-MLCL(14:0/15:0/15:0/0:0)
13. 2-MLCL(14:0/15:0/15:0/0:0) => 2-MLCL(14:0/15:0/15:0/0:0) (the change is not specified)
14. 2-MLCL(14:0/15:0/15:0/0:0) => CL(14:0/15:0/15:0/24:1(11Z)); enzyme: transacylase Taz1p (CENPK1137D_1833)